SRR22360833_bin.26 (ParkinsonLab/Chicken_microbiome): Fructose and mannose metabolism
Organism: an organism or community that the file does not name
3 reactions.
The model file names no subsystems; reactions are grouped by the subsystem or pathway that their identifiers have in BiGG, VMH, KEGG or MetaCyc, so a group may be only a fragment of its pathway.

- NAD + Sorbitol <=> H+ + NADH + D-Fructose in the cytosol. D-Glucitol:NAD+ 2-oxidoreductase (EC 1.1.1.14), no gene assigned.
- ATP + D-Fructose => H+ + ADP + D-fructose-1-phosphate in the cytosol. ATP:D-fructose 1-phosphotransferase (EC 2.7.1.3), no gene assigned.
- PPi + 6-O-phosphonato-beta-D-fructofuranose => H+ + Phosphate + 1,6-di-O-phosphonato-beta-D-fructofuranose in the cytosol. diphosphate:beta-D-fructose-6-phosphate 1-phosphotransferase (EC 2.7.1.90), no gene assigned.